AGORA2 Helicobacter pylori GAM96Ai: Vitamin B6 metabolism
Organism: Helicobacter pylori GAM96Ai
12 reactions and 13 genes.
Reactions are grouped by the subsystem they have in other AGORA2 strains.

reaction | equation | compartment | EC | gene rule | PMID
Erythrose 4-phosphate dehydrogenase | D-Erythrose 4-phosphate + H2O + NAD+ <-> 4-Phospho-D-erythronate + 2 H+ + NADH | cytoplasm | 1.2.1.72 | 1159058.3.140.peg or 1159058.3.571.peg | -
Erythronate 4-phosphate (4per) dehydrogenase | 4-Phospho-D-erythronate + NAD+ <-> H+ + NADH + 2-Oxo-3-hydroxy-4-phosphobutanoate | cytoplasm | 1.1.1.290 | 1159058.3.1497_4.peg or 1159058.3.280_4.peg | -
O-Phospho-4-hydroxy-L-threonine:2-oxoglutarate aminotransferase | L-glutamate + 2-Oxo-3-hydroxy-4-phosphobutanoate <-> 2-Oxoglutarate + O-Phospho-4-hydroxy-L-threonine | cytoplasm | 2.6.1.52 | 1159058.3.590.peg | -
4-Hydroxy-L-threonine synthase | H2O + O-Phospho-4-hydroxy-L-threonine -> 4-Hydroxy-L-threonine + phosphate | cytoplasm | 4.2.3.1 | HMPREF1430_RS07960 or WP_001970522.1 | -
NAD-dependent threonine 4-phosphate dehydrogenase | NAD+ + O-Phospho-4-hydroxy-L-threonine <-> 2-Amino-3-oxo-4-phosphonooxybutyrate + H+ + NADH | cytoplasm | 1.1.1.262 | 1159058.3.1410_6.peg | -
4-hydroxythreonine-4-phosphate dehydrogenase | 2-Amino-3-oxo-4-phosphonooxybutyrate + H+ -> 3-Amino-2-oxopropyl phosphate + CO2 | cytoplasm | 1.1.1.262 | WP_002207609.1 or HMPREF1430_RS05730 | -
pyridoxine 5-phosphate synthase | 3-Amino-2-oxopropyl phosphate + 1-deoxy-D-xylulose 5-phosphate -> 2 H2O + H+ + Pyridoxine 5-phosphate + phosphate | cytoplasm | 2.6.99.2 | 1159058.3.1409.peg | -
4-(phosphonooxy)threonine:NAD oxidoreductase | NAD+ + O-Phospho-4-hydroxy-L-threonine <-> 3-Amino-2-oxopropyl phosphate + CO2 + NADH | cytoplasm | - | HMPREF1430_RS05730 or WP_002207609.1 | -
Pyridoxine biosynthesis glutamine amidotransferase | Glyceraldehyde 3-phosphate + L-glutamine + D-ribulose 5-phosphate(2-) -> L-glutamate + 3 H2O + H+ + phosphate + Pyridoxal 5-phosphate | cytoplasm | 2.4.2.- | - | -
Pyridoxamine Kinase | ATP + Pyridoxamine -> ADP + H+ + Pyridoxamine 5-phosphate | cytoplasm | 2.7.1.35 | WP_000261683.1 or HMPREF1430_RS02225 | -
Pyridoxal Kinase | ATP + Pyridoxal -> ADP + H+ + Pyridoxal 5-phosphate | cytoplasm | 2.7.1.35 | HMPREF1430_RS02225 or WP_000261683.1 | -
Pyridoxine Kinase | ATP + Pyridoxine -> ADP + H+ + Pyridoxine 5-phosphate | cytoplasm | 2.7.1.35 | WP_000261683.1 or HMPREF1430_RS02225 | -

Genes: HMPREF1430_RS07960, WP_001970522.1, WP_002207609.1, HMPREF1430_RS05730, 1159058.3.140.peg, 1159058.3.571.peg, 1159058.3.590.peg, 1159058.3.1409.peg, 1159058.3.1497_4.peg, 1159058.3.280_4.peg, 1159058.3.1410_6.peg, WP_000261683.1, HMPREF1430_RS02225